AGORA2 Ralstonia pickettii NBRC 102503: Pentose phosphate pathway
Organism: Ralstonia pickettii NBRC 102503
19 reactions and 13 genes.

- ATP + 2-deoxy-D-ribose => 2-deoxy-D-ribose 5-phosphate(2-) + ADP + H+ in the cytosol. Deoxyribokinase (EC 2.7.1.15), encoded by RP3_RS00720.
- Sedoheptulose 1,7-bisphosphate <=> Dihydroxyacetone phosphate + D-Erythrose 4-phosphate in the cytosol. Sedoheptulose 1,7-bisphosphate D-glyceraldehyde-3-phosphate-lyase (EC 4.1.2.13), encoded by RP3_RS02720.
- Glyceraldehyde 3-phosphate + Sedoheptulose 7-phosphate <=> D-Erythrose 4-phosphate + D-Fructose 6-phosphate in the cytosol. Transaldolase (EC 2.2.1.2), encoded by RP3_RS07170.
- D-Erythrose 4-phosphate + D-xylulose 5-phosphate(2-) <=> D-Fructose 6-phosphate + Glyceraldehyde 3-phosphate in the cytosol. Transketolase (EC 2.2.1.1), encoded by RP3_RS15250.
- alpha-D-Ribose 5-phosphate + D-xylulose 5-phosphate(2-) <=> Glyceraldehyde 3-phosphate + Sedoheptulose 7-phosphate in the cytosol. Transketolase (EC 2.2.1.1), encoded by RP3_RS15250.
- Gluconolactone + H2O <=> D-gluconate + H+ in the cytosol. D-Glucono-1,5-lactone lactonohydrolase (EC 3.1.1.17), encoded by RP3_RS05620.
- ATP + D-gluconate => 6-Phospho-D-gluconate + ADP + H+ in the cytosol. gluconokinase (EC 2.7.1.12), encoded by RP3_RS15710.
- 6-Phospho-D-gluconate => 2-Dehydro-3-deoxy-D-gluconate 6-phosphate + H2O in the cytosol. 6-phosphogluconate dehydratase (EC 4.2.1.12), encoded by RP3_RS03760.
- 2-Dehydro-3-deoxy-D-gluconate 6-phosphate => Glyceraldehyde 3-phosphate + Pyruvate in the cytosol. 2-dehydro-3-deoxy-phosphogluconate aldolase (EC 4.1.2.14), no gene assigned.
- beta-D-glucose 6-phosphate + NADP+ <=> 6-phospho-D-glucono-1,5-lactone + H+ + NADPH in the cytosol. beta-D-Glucose-6-phosphateNADP+ 1-oxoreductase (EC 1.1.1.49), encoded by RP3_RS03765.
- D-Glucose 6-phosphate + NADP+ <=> 6-phospho-D-glucono-1,5-lactone + H+ + NADPH in the cytosol. Glucose 6-Phosphate Dehydrogenase (EC 1.1.1.363, 1.1.1.49), encoded by RP3_RS03765.
- 6-phospho-D-glucono-1,5-lactone + H2O => 6-Phospho-D-gluconate + H+ in the cytosol. 6-Phosphogluconolactonase (EC 3.1.1.31), encoded by RP3_RS03770.
- D-glucose [periplasm] + H2O [periplasm] + Ubiquinone-8 [cytosol] => D-gluconate [periplasm] + H+ [periplasm] + Ubiquinol-8 [cytosol]. Glucose dehydrogenase (ubiquinone-8 as acceptor), periplasmatic, no gene assigned.
- alpha-D-Ribose 1-phosphate <=> alpha-D-Ribose 5-phosphate in the cytosol. Phosphopentomutase (EC 5.4.2.-, 5.4.2.2, 5.4.2.7), no gene assigned.
- ATP + alpha-D-Ribose 5-phosphate <=> AMP + H+ + 5-Phospho-alpha-D-ribose 1-diphosphate in the cytosol. Phosphoribosylpyrophosphate Synthetase (EC 2.7.6.1), encoded by RP3_RS19900 or RP3_RS12105.
- alpha-D-Ribose 5-phosphate <=> D-ribulose 5-phosphate(2-) in the cytosol. Ribose-5-Phosphate Isomerase (EC 5.3.1.6), encoded by RP3_RS07175.
- D-ribulose 5-phosphate(2-) <=> D-xylulose 5-phosphate(2-) in the cytosol. Ribulose 5-Phosphate 3-Epimerase (EC 5.1.3.1), encoded by RP3_RS13020.
- ATP + D-ribose => ADP + H+ + alpha-D-Ribose 5-phosphate in the cytosol. Ribokinase (EC 2.7.1.15), encoded by RP3_RS00720.
- ATP + L-Ribulose => ADP + H+ + L-Ribulose 5-phosphate in the cytosol. L-ribulokinase (L-ribulose) (EC 2.7.1.16), no gene assigned.